L_acidophilus_NCFM (cumbof/muODE): purine deoxyribonucleosides salvage
Organism: an organism or community that the file does not name
11 reactions and 7 genes.

reaction | equation | compartment | EC | gene rule | PMID
rxn00108_c0: ATP:5-hydroxymethyldeoxycytidylate phosphotransferase | ADP + 2'-Deoxy-5-hydroxymethylcytidine-5'-diphosphate <=> H+ + ATP + 5-Hydroxymethyldeoxycytidylate | cytosol | 2.7.4.12, 2.7.4.13, 2.7.4.9 | NC_006814_3_366 | -
rxn00134_c0: ATP:adenosine 5'-phosphotransferase | ATP + Adenosine => H+ + ADP + AMP | cytosol | 2.7.1.74, 2.7.1.113, 2.7.1.145 | - | -
rxn01220_c0: ATP:deoxycitidine 5'-phosphotransferase | ATP + Deoxycytidine => H+ + ADP + dCMP | cytosol | 2.7.1.74, 2.7.1.113, 2.7.1.145 | - | -
rxn01444_c0: ATP:deoxyguanosine 5'-phosphotransferase | ATP + Deoxyguanosine => H+ + ADP + dGMP | cytosol | 2.7.1.74, 2.7.1.113, 2.7.1.145 | NC_006814_3_1850 or NC_006814_3_1851 | -
rxn01509_c0: ATP:(d)GMP phosphotransferase | H+ + ATP + dGMP <=> ADP + dGDP | cytosol | 2.7.4.12, 2.7.4.13, 2.7.4.9 | NC_006814_3_1250 or NC_006814_3_366 | -
rxn01508_c0: ATP:deoxyadenosine 5'-phosphotransferase | ATP + Deoxyadenosine => H+ + ADP + dAMP | cytosol | 2.7.1.74, 2.7.1.76, 2.7.1.145 | NC_006814_3_1850 or NC_006814_3_1851 | -
rxn01127_c0: ATP:dAMP phosphotransferase | H+ + ATP + dAMP <=> ADP + dADP | cytosol | 2.7.4.3 | NC_006814_3_297 | -
rxn01513_c0: ATP:dTMP phosphotransferase | H+ + ATP + dTMP <=> ADP + dTDP | cytosol | 2.7.4.12, 2.7.4.13, 2.7.4.9 | NC_006814_3_366 | -
rxn01668_c0: NTP:deoxycitidine 5'-phosphotransferase | Deoxycytidine + NTP => H+ + dCMP + NDP | cytosol | 2.7.1.74, 2.7.1.113, 2.7.1.145 | - | -
rxn04044_c0: ATP:deoxynucleoside 5'-phosphotransferase | ATP + Deoxynucleoside <=> ADP + Deoxynucleoside 5'-phosphate | cytosol | 2.7.1.74, 2.7.1.113, 2.7.1.145 | NC_006814_3_1850 or NC_006814_3_1851 or NC_006814_3_729 | -
rxn06630_c0: ATP:deoxynucleoside-phosphate phosphotransferase | ATP + Deoxynucleoside phosphate <=> ADP + Deoxynucleoside diphosphate | cytosol | 2.7.4.12, 2.7.4.13, 2.7.4.9 | NC_006814_3_366 or NC_006814_3_920 | -